Benzoate degradation in Enterococcus faecalis ATCC 10100
Subsystem of AGORA2 Enterococcus faecalis ATCC 10100, a genome-scale metabolic model of Enterococcus faecalis ATCC 10100, version 2.01. It holds 4 reactions and 3 genes.

1. 4-oxalocrotonate tautomerase, EC 5.3.2.6
   2-Hydroxymuconate <=> 4-Oxalocrotonate  (cytosol)
   Genes: WOW_RS15810

2. 4-Oxalocrotonate decarboxylase
   H2O + H+ + 4-Oxalocrotonate <=> 4-Hydroxy-2-oxopentanoate + CO2  (cytosol)
   Genes: WP_002355939.1

3. 4-carboxymuconolactone decarboxylase, EC 4.1.1.44
   2-Carboxy-2,5-dihydro-5-oxofuran-2-acetate + H+ => 5-Oxo-4,5-dihydrofuran-2-acetate + CO2  (cytosol)
   Genes: WOW_RS16445

4. 4-hydroxy-3-polyprenylbenzoate carboxy-lyase
   2-Polyprenylphenol + CO2 <=> 4-Hydroxy-3-polyprenylbenzoate + H+  (cytosol)
   Genes: WP_002355939.1

Genes: WOW_RS15810, WOW_RS16445, WP_002355939.1